One subsystem of AGORA 1.03 Clostridium butyricum DSM 10702, a genome-scale metabolic model of Clostridium butyricum DSM 10702: 25 reactions and 17 genes.

reaction | equation | compartment | EC | gene rule | PMID
4-amino-4-deoxychorismate synthase | chorismate + L-glutamine => 4-amino-4-deoxychorismate + L-glutamate(1-) | cytosol | 2.6.1.85 | g.31994.CDS.93 or (g.31994.CDS.1659 or g.31994.CDS.754) | -
4-aminobenzoate synthase | 4-amino-4-deoxychorismate => 4-Aminobenzoate + proton + pyruvate | cytosol | 4.1.3.38 | g.31994.CDS.183 | -
dihydropteroate synthase | 2-Amino-4-hydroxy-6-hydroxymethyl-7,8-dihydropteridine + 4-Aminobenzoate => Dihydropteroate + Water | cytosol | - | g.31994.CDS.4080 | -
dihydrofolate synthase | ATP + Dihydropteroate + L-glutamate(1-) => ADP + 7,8-Dihydrofolate + proton + hydrogenphosphate | cytosol | 6.3.2.12, 6.3.2.17 | g.31994.CDS.2551 and g.31994.CDS.2551 | -
dihydrofolate reductase | 7,8-Dihydrofolate + Nicotinamide adenine dinucleotide phosphate <=> Folate + Nicotinamide adenine dinucleotide phosphate - reduced | cytosol | - | g.31994.CDS.1877 or g.31994.CDS.834 | -
Dihydrofolate Reductase | 7,8-Dihydrofolate + proton + Nicotinamide adenine dinucleotide phosphate - reduced <=> Nicotinamide adenine dinucleotide phosphate + 5,6,7,8-Tetrahydrofolate | cytosol | 1.5.1.3 | g.31994.CDS.1877 or g.31994.CDS.834 | -
TetrahydrofolateL-glutamate gamma-ligase (ADP-forming) | ATP + L-glutamate(1-) + 5,6,7,8-Tetrahydrofolate => ADP + proton + hydrogenphosphate + Tetrahydrofolyl-[Glu](2) | cytosol | 6.3.2.17 | g.31994.CDS.2551 and g.31994.CDS.2551 | -
Formate-Tetrahydrofolate Ligase | ATP + Formate + 5,6,7,8-Tetrahydrofolate => 10-Formyltetrahydrofolate + ADP + hydrogenphosphate | cytosol | - | g.31994.CDS.3241 | -
Folylpolyglutamate Synthetase (10Fthf) | 10-Formyltetrahydrofolate + ATP + 4 L-glutamate(1-) => 10-formyltetrahydrofolate-[Glu](5) + ADP + 3 Water + proton + hydrogenphosphate | cytosol | - | g.31994.CDS.2551 and g.31994.CDS.2551 | -
Methenyltetrahydrofolate Cyclohydrolase | Water + 5,10-Methenyltetrahydrofolate <=> 10-Formyltetrahydrofolate + proton | cytosol | 1.5.1.15, 3.5.4.9 | (g.31994.CDS.2484 and g.31994.CDS.2484) or g.31994.CDS.3241 | -
Glycine Cleavage System | Glycine + Nicotinamide adenine dinucleotide + 5,6,7,8-Tetrahydrofolate => carbon dioxide + 5,10-Methylenetetrahydrofolate + Nicotinamide adenine dinucleotide - reduced + Ammonium | cytosol | 1.4.4.2, 1.8.1.4, 2.1.2.10 | - | -
methylenetetrahydrofolate reductase NADPH2 | 5-Methyltetrahydrofolate + Nicotinamide adenine dinucleotide phosphate <=> 2 proton + 5,10-Methylenetetrahydrofolate + Nicotinamide adenine dinucleotide phosphate - reduced | cytosol | - | g.31994.CDS.2093 | -
Methylenetetrahydrofolate Dehydrogenase (NADP) | 5,10-Methylenetetrahydrofolate + Nicotinamide adenine dinucleotide phosphate <=> 5,10-Methenyltetrahydrofolate + Nicotinamide adenine dinucleotide phosphate - reduced | cytosol | 1.5.1.5 | g.31994.CDS.2484 and g.31994.CDS.2484 | -
Formiminotetrahydrofolate Cyclodeaminase (Ec 4.3.1.4) | 5-Formiminotetrahydrofolate + 2 proton <=> 5,10-Methenyltetrahydrofolate + Ammonium | cytosol | - | g.31994.CDS.1858 | -
Methylenetetrahydrofolate Dehydrogenase (NAD) | 5,10-Methylenetetrahydrofolate + Nicotinamide adenine dinucleotide <=> 5,10-Methenyltetrahydrofolate + Nicotinamide adenine dinucleotide - reduced | cytosol | 1.5.1.15 | - | -
5-Methyltetrahydrofolate:NAD+ Oxidoreductase / Ec:1.5.1.20 | 5-Methyltetrahydrofolate + Nicotinamide adenine dinucleotide <=> 2 proton + 5,10-Methylenetetrahydrofolate + Nicotinamide adenine dinucleotide - reduced | cytosol | - | g.31994.CDS.2093 | -
dihydropteroate synthase | 2-Amino-4-hydroxy-6-hydroxymethyl-7,8-dihydropteridine diphosphate + 4-Aminobenzoate => Dihydropteroate + Diphosphate | cytosol | 2.5.1.15 | g.31994.CDS.4080 | -
alkaline phosphatase (Dihydroneopterin) | 7,8-dihydroneopterin 3-triphosphate(4-) + 3 Water => Dihydroneopterin + 2 proton + 3 hydrogenphosphate | cytosol | 3.1.3.1 | g.31994.CDS.2377 or g.31994.CDS.4147 | -
dihydroneopterin aldolase | Dihydroneopterin => 2-Amino-4-hydroxy-6-hydroxymethyl-7,8-dihydropteridine + glycolaldehyde | cytosol | - | g.31994.CDS.4027 | -
2-amino-4-hydroxy-6-hydroxymethyldihydropteridine diphosphokinase | 2-Amino-4-hydroxy-6-hydroxymethyl-7,8-dihydropteridine + ATP => 2-Amino-4-hydroxy-6-hydroxymethyl-7,8-dihydropteridine diphosphate + AMP + proton | cytosol | - | g.31994.CDS.4027 | -
5-Formethyltetrahydrofolate Cyclo-Ligase | 5-formyltetrahydrofolate(2-) + ATP => ADP + 5,10-Methenyltetrahydrofolate + hydrogenphosphate | cytosol | 6.3.3.2 | g.31994.CDS.3968 | -
GTP 7, 8-8, 9-Dihydrolase | GTP + Water => Formamidopyrimidine nucleoside triphosphate | cytosol | 3.5.4.16 | g.31994.CDS.1956 | -
Formamidopyrimidine Nucleoside Triphosphate 7, 8-8, 9-Dihydrolase | Formamidopyrimidine nucleoside triphosphate + Water => 2,5-Diaminopyrimidine nucleoside triphosphate + Formate + proton | cytosol | 3.5.4.16 | g.31994.CDS.1956 | -
GTP 7, 8-8, 9-Dihydrolase | 2,5-Diaminopyrimidine nucleoside triphosphate => 2,5-Diamino-6-(5-triphosphoryl-3,4-trihydroxy-2-oxopentyl)- amino-4-oxopyrimidine | cytosol | 3.5.4.16 | g.31994.CDS.1956 | -
2-Amino-4-Hydroxy-6- (Erythro-1, 2, 3-Trihydroxypropyl) Dihydropteridine Triphosphate 7, 8-8, 9-Dihydrolase | 7,8-dihydroneopterin 3-triphosphate(4-) + Water => 2,5-Diamino-6-(5-triphosphoryl-3,4-trihydroxy-2-oxopentyl)- amino-4-oxopyrimidine | cytosol | 3.5.4.16 | g.31994.CDS.1956 | -

Subsystem: Folate metabolism